AGORA2 Bacteroides xylanisolvens SD CC 1b, a genome-scale metabolic model of Bacteroides xylanisolvens SD CC 1b: subsystems with one or two reactions

Aminobenzoate degradation
1. 4-Nitrophenyl phosphate phosphohydrolase (4NTPPH2), EC 3.1.3.1, 3.1.3.2, 3.1.3.41
   4-nitrophenyl phosphate(2-) + Water => proton + hydrogenphosphate + 4-Hydroxynitrobenzene, p-Nitrophenol  (cytosol)
   Genes: 702447.3.peg.1289 or 702447.3.peg.1547 or (702447.3.peg.2431 and 702447.3.peg.412 and 702447.3.peg.413)

Glutathione metabolism
1. Alanyl Aminopeptidase (Cys-Gly) (AMPTASECG), EC 3.4.11.1, 3.4.11.2, 3.4.11.23, 3.4.13.-, 3.4.13.18
   L-cysteinylglycine + Water => L-cysteine + Glycine  (cytosol)
   Genes: (702447.3.peg.2106 and 702447.3.peg.4382) or 702447.3.peg.213 or 702447.3.peg.777 or 702447.3.peg.809

Beta-alanine metabolism
1. Aspartate 1-Decarboxylase (ASP1DC), EC 4.1.1.11, 4.1.1.15
   L-aspartate + proton => beta-alanine + Carbon dioxide  (cytosol)
   Genes: 702447.3.2334.peg

Benzoate degradation
1. 4-carboxymuconolactone decarboxylase (CMLDC), EC 4.1.1.44
   2-Carboxy-2,5-dihydro-5-oxofuran-2-acetate + proton => 5-Oxo-4,5-dihydrofuran-2-acetate + Carbon dioxide  (cytosol)
   Genes: 702447.3.peg.4126

Cholesterol metabolism
1. Dimethylallyltranstransferase (DMATT), EC 2.5.1.1
   Dimethylallyl diphosphate + Isopentenyl diphosphate => Geranyl diphosphate + Diphosphate  (cytosol)
   Genes: 702447.3.peg.3859 or 702447.3.peg.4503
2. Geranyltranstransferase (GRTT), EC 2.5.1.10
   Geranyl diphosphate + Isopentenyl diphosphate => Farnesyl diphosphate + Diphosphate  (cytosol)
   Genes: 702447.3.peg.3859 or 702447.3.peg.4503

Nucleotide sugar metabolism
1. Glucose-1-Phosphate Thymidylyltransferase (G1PTT), EC 2.7.7.24
   dTTP + D-Glucose 1-phosphate + proton => dTDP-glucose(2-) + Diphosphate  (cytosol)
   Genes: 702447.3.peg.1198 and 702447.3.peg.2769
2. DTDPglucose 4, 6-Dehydratase (TDPGDH), EC 4.2.1.46
   dTDP-glucose(2-) => dTDP-4-dehydro-6-deoxy-alpha-D-glucose(2-) + Water  (cytosol)
   Genes: (702447.3.peg.1201 and 702447.3.peg.2770) or 702447.3.peg.1209

Heparan sulfate degradation
1. B-galactosidase (Lactulose) (GALASE_LACTL)
   Water + Lactulose => D-Fructose + D-Galactose  (cytosol)
   Genes: 702447.3.3312_12.peg or 702447.3.3644_12.peg

tRNA Charging
1. Glutamyl-tRNA synthetase (GLUTRS), EC 6.1.1.17
   ATP + L-glutamate + tRNA (Glu) => AMP + L-Glutamyl-tRNA(Glu) + Diphosphate  (cytosol)
   Genes: 702447.3.peg.4281

Tetrahydrobiopterin metabolism
1. GTP Cyclohydrolase I (GTPCI), EC 3.5.4.16
   GTP + Water => 7,8-dihydroneopterin 3-triphosphate(4-) + Formate + proton  (cytosol)
   Genes: 702447.3.1036_1.peg

Miscellaneous
1. Carboxylic Acid Dissociation (H2CO3D), EC 4.2.1.1
   Carbon dioxide + Water <=> proton + Bicarbonate  (cytosol)
   Genes: 702447.3.peg.2984

Squalene and cholesterol synthesis
1. Isopentenyl-Diphosphate D-Isomerase (IPDDI), EC 5.3.3.2
   Isopentenyl diphosphate <=> Dimethylallyl diphosphate  (cytosol)
   Genes: 702447.3.peg.437

Oxidative phosphorylation
1. Inorganic Diphosphatase (PPA), EC 3.6.1.1
   Water + Diphosphate => proton + 2 hydrogenphosphate  (cytosol)
2. Inorganic Triphosphatase (PPA2), EC 3.6.1.25
   Water + triphosphate(5-) => proton + hydrogenphosphate + Diphosphate  (cytosol)

Others
1. NADPH protein-disulfide oxidoreductase (PRODTHLOX)
   Nicotinamide adenine dinucleotide phosphate + Protein dithiol <=> proton + Nicotinamide adenine dinucleotide phosphate - reduced + Protein disulfide  (cytosol)
   Genes: 702447.3.peg.2259 or 702447.3.peg.3025
2. Peptide-methionine thioredoxin-disulfide S-oxidoreductase (TRDOXOX)
   Water + Peptide-L-methionine + Oxidized thioredoxin <=> Peptide-L-methionine (R)-S-oxide + Reduced thioredoxin  (cytosol)
   Genes: 702447.3.peg.4389

Lipoate metabolism
1. RE1944 (RE1944C), EC 2.3.1.65
   ATP + Lipoate <=> lipoyl-AMP(1-) + Diphosphate  (cytosol)
   Genes: 702447.3.peg.2527

ROS detoxification
1. Superoxide Dismutase (SPODM), EC 1.15.1.1
   2 proton + 2 superoxide => Hydrogen peroxide + O2  (cytosol)
   Genes: 702447.3.peg.1581
2. hydrogen peroxide reductase (thioredoxin) (THIORDXi), EC 1.11.1.7
   Hydrogen peroxide + Reduced thioredoxin => 2 Water + Oxidized thioredoxin  (cytosol)
   Genes: 702447.3.peg.131 or (702447.3.peg.2749 and 702447.3.peg.2989) or 702447.3.peg.3329 or 702447.3.peg.3789 or 702447.3.peg.4044

Zeatin biosynthesis
1. Thiazole tautomerase (TenI) (THZT)
   2-[(2R,5Z)-2-Carboxy-4-methylthiazol-5(2H)-ylidene]ethyl phosphate <=> 4-Methyl-5-[2-(phosphonooxy)ethyl]-1,3-thiazole-2-carboxylate  (cytosol)
   Genes: 702447.3.1573_3.peg